Cofactor and Prosthetic Group Biosynthesis  FeS clusters metabolism in Pseudomonas putida KT2440
Subsystem of iJN1411final (janisshin/fitPerturbData), a genome-scale metabolic model of Pseudomonas putida KT2440. It holds 8 reactions and 7 genes.

1. SUF Cysteine desulfuration
   L Cysteine + SufSE sulfur acceptor complex HSR → L Alanine + SufSE with bound sulfur  (cytosol)
   Genes: PP_1529 and PP_1528

2. ISC 2Fe 2S regeneration
   2Fe 1S desulfurated iron sulfur cluster + IscS with bound sulfur + IscU scaffold protein → 4 H + IscS sulfur acceptor protein HSR + IscU with bound 2Fe 2S cluster  (cytosol)
   Genes: (PP_0842 or PP_2435) and PP_0843

3. ISC Cysteine desulfuration
   L Cysteine + IscS sulfur acceptor protein HSR → L Alanine + IscS with bound sulfur  (cytosol)
   Genes: PP_0842 or PP_2435

4. ISC 2Fe 2S Synthesis II
   2 ferredoxin oxided form 2Fe 2S + 2 Fe2 + 2 IscS with bound sulfur + IscU with bound 2Fe 2S cluster → 2 ferredoxin oxided form 2Fe 2S + 4 H + 2 IscS sulfur acceptor protein HSR + IscU with two bound 2Fe 2S clusters  (cytosol)
   Genes: PP_0847 and PP_0844 and (PP_0842 or PP_2435) and PP_0843

5. ISC 4Fe 4S Reduction
   2 ferredoxin oxided form 2Fe 2S + 4 H + IscU with two bound 2Fe 2S clusters → 2 ferredoxin oxided form 2Fe 2S + IscU with bound 4Fe 4S cluster  (cytosol)
   Genes: PP_0847 and PP_0843

6. ISC 4Fe 4S Transfer
   4 H + IscU with bound 4Fe 4S cluster → 4Fe 4S iron sulfur cluster + IscU scaffold protein  (cytosol)
   Genes: PP_0844 and PP_0843

7. ISC 2Fe 2S Synthesis
   2 ferredoxin oxided form 2Fe 2S + 2 Fe2 + 2 IscS with bound sulfur + IscU scaffold protein → 2 ferredoxin oxided form 2Fe 2S + 4 H + 2 IscS sulfur acceptor protein HSR + IscU with bound 2Fe 2S cluster  (cytosol)
   Genes: PP_0847 and PP_0844 and (PP_0842 or PP_2435) and PP_0843

8. ISC 2Fe 2S Transfer
   4 H + IscU with bound 2Fe 2S cluster → 2Fe 2S iron sulfur cluster + IscU scaffold protein  (cytosol)
   Genes: PP_0844 and PP_0843

Genes: PP_0842, PP_2435, PP_0843, PP_0847, PP_0844, PP_1529, PP_1528